Peptidoglycan biosynthesis in an organism or community that the file does not name
Subsystem of PS_utrecht_gapfilled_RCH2-glucose (NJPBioInfoProjects/bf768_final_project_psimiae_database), a genome-scale metabolic model of an organism or community that the file does not name. It holds 3 reactions.
The model file names no subsystems; reactions are grouped by the subsystem or pathway that their identifiers have in BiGG, VMH, KEGG or MetaCyc, so a group may be only a fragment of its pathway.

1. Undecaprenyl-diphosphate phosphohydrolase, EC 3.6.1.27
   Bactoprenyl diphosphate + H2O → 2 H+ + Undecaprenylphosphate + Phosphate  (cytosol)

2. UDP-N-acetylmuramoyl-L-alanyl-gamma-D-glutamyl-meso-2,6-diaminopimeloyl-D-alanyl-D-alanine:undecaprenyl-phosphate phospho-N-acetylmuramoyl-pentapeptide-transferase, EC 2.7.8.13
   Undecaprenylphosphate + UDP-N-acetylmuramoyl-L-alanyl-D-glutamyl-6-carboxy-L-lysyl-D-alanyl- D-alanine → Undecaprenyl-diphospho-N-acetylmuramoyl-L-alanyl-D-glutamyl-meso-2-6-diaminopimeloyl-D-alanyl-D-alanine + UMP  (cytosol)

3. UDP-N-acetyl-D-glucosamine:undecaprenyl-diphospho-N-acetylmuramoyl-L-alanyl-gamma-D-glutamyl-meso-2,6-diaminopimeloyl-D-alanyl-D-alanine 4-beta-N-acetylglucosaminlytransferase, EC 2.4.1.227
   UDP-N-acetylglucosamine + Undecaprenyl-diphospho-N-acetylmuramoyl-L-alanyl-D-glutamyl-meso-2-6-diaminopimeloyl-D-alanyl-D-alanine → UDP + Undecaprenyl-diphospho-N-acetylmuramoyl--N-acetylglucosamine-L-ala-D-glu-meso-2-6-diaminopimeloyl-D-ala-D-ala  (cytosol)